guanosine nucleotides degradation II in an organism or community that the file does not name
Subsystem of 370_genome (pavan-kumar-s/community_modelling), a genome-scale metabolic model of an organism or community that the file does not name. It holds 12 reactions and 1 gene.

reaction | equation | compartment | EC | gene rule | PMID
Adenosine ribohydrolase | H2O + Adenosine → Adenine + D-Ribose | cytosol | 3.2.2.1 | NODE_2_227968_227063 | -
Xanthosine ribohydrolase | H2O + Xanthosine ⇌ D-Ribose + XAN | cytosol | 3.2.2.1 | NODE_2_227968_227063 | -
N-D-ribosylpurine ribohydrolase | H2O + Nebularine ⇌ D-Ribose + Purine | cytosol | 3.2.2.1 | NODE_2_227968_227063 | -
N-D-ribosylpurine ribohydrolase | H2O + Nebularine ⇌ Purine + beta-D-Ribofuranose | cytosol | 3.2.2.1 | NODE_2_227968_227063 | -
Adenosine ribohydrolase | H2O + Adenosine ⇌ Adenine + beta-D-Ribofuranose | cytosol | 3.2.2.1 | NODE_2_227968_227063 | -
Guanosine ribohydrolase | H2O + Guanosine ⇌ Guanine + beta-D-Ribofuranose | cytosol | 3.2.2.1 | NODE_2_227968_227063 | -
Inosine ribohydrolase | H2O + Inosine ⇌ HYXN + beta-D-Ribofuranose | cytosol | 3.2.2.1 | NODE_2_227968_227063 | -
Xanthosine ribohydrolase | H2O + Xanthosine ⇌ XAN + beta-D-Ribofuranose | cytosol | 3.2.2.1 | NODE_2_227968_227063 | -
N-Ribosylnicotinamide ribohydrolase | H2O + N-Ribosylnicotinamide → H+ + D-Ribose + Nicotinamide | cytosol | 3.2.2.1 | NODE_2_227968_227063 | -
Guanosine ribohydrolase | H2O + Guanosine → D-Ribose + Guanine | cytosol | 3.2.2.1 | NODE_2_227968_227063 | -
Inosine ribohydrolase | H2O + Inosine → D-Ribose + HYXN | cytosol | 3.2.2.1 | NODE_2_227968_227063 | -
N-ribosylnicotinamide ribohydrolase | H2O + N-Ribosylnicotinamide → H+ + Nicotinamide + beta-D-Ribofuranose | cytosol | 3.2.2.1 | NODE_2_227968_227063 | -